blankName (saracardoso/Metabolic_Models): Tyrosine metabolism
Organism: Homo sapiens
53 reactions and 40 genes.

- H+ + phenylalanine -> CO2 + phenethylamine in the cytosol. MAR04681 (EC 4.1.1.28), encoded by DDC. Closed in the default model.
- H2O + O2 + phenethylamine -> H+ + H2O2 + NH3 + phenylacetaldehyde in the cytosol. MAR04682 (EC 1.4.3.4, 1.4.3.21), encoded by AOC1 or MAOB or AOC3 or AOC2 or MAOA. Closed in the default model.
- H2O + NAD+ + phenylacetaldehyde -> 2 H+ + NADH + phenylacetate in the cytosol. MAR04683 (EC 1.2.1.5, 1.2.1.39), encoded by ALDH3B1 or ALDH3A1 or ALDH3B2 or ALDH1A3. PMID 15230339. Closed in the default model.
- 2 H+ + NADPH + phenylacetate -> H2O + NADP+ + phenylacetaldehyde in the cytosol. MAR04686 (EC 1.2.1.5), encoded by ALDH3B1 or ALDH3A1 or ALDH3B2 or ALDH1A3. PMID 17379813, 18621017. Closed in the default model.
- H+ + NADPH + O2 + phenethylamine -> H2O + NADP+ + tyramine in the cytosol. Formation of Tyraminium, no gene assigned. PMID 23683503. Closed in the default model.
- PAPS + tyramine -> H+ + PAP + tyramine-O-sulfate in the cytosol. MAR08535 (EC 2.8.2.1), encoded by SULT1A1 or SULT1A2 or SULT1A4 or SULT1A3. Closed in the default model.
- H+ + NADPH + O2 + tyramine -> dopamine + H2O + NADP+ in the cytosol. Formation of Dopamine, no gene assigned. PMID 23683503. Closed in the default model.
- dopamine + PAPS -> dopamine-3-O-sulfate + H+ + PAP in the cytosol. MAR07689 (EC 2.8.2.1), encoded by SULT1A1 or SULT1A2 or SULT1A4 or SULT1A3.
- dopamine + PAPS -> H+ + PAP + Dopamine 4-O-Sulphate in the cytosol. Dopamine 4-O-Sulfotransferase (EC 2.8.2.1), encoded by SULT1A1 or SULT1A3. PMID 23683503.
- dopamine + UDP-glucuronate -> H+ + UDP + Dopamine-4-O-Glucuronide in the cytosol. Dopamine 4-O-Glucuronidation (EC 2.4.1.17), encoded by (CHPF and CHSY1) or CSGALNACT1 or CSGALNACT2 or CHSY3. PMID 19116261. Closed in the default model.
- dopamine + UDP-glucuronate -> H+ + UDP + Dopamine-3-O-Glucuronide in the cytosol. Dopamine 3-O-Glucuronidation (EC 2.4.1.17), encoded by (CHPF and CHSY1) or CSGALNACT1 or CSGALNACT2 or CHSY3. PMID 23683503. Closed in the default model.
- 2 dopamine + O2 -> 2 dopamine-O-quinone + 2 H2O in the cytosol. Tyrosinase: Dopamine Oxidation (EC 1.14.18.1), encoded by TYR. PMID 10563835. Closed in the default model.
- cysteine + dopamine-O-quinone -> 5-S-Cysteinyldopamine in the cytosol. Dopamine-O-Quinone Cysteine Addition, no gene assigned. PMID 9952424. Closed in the default model.
- homogentisate + NADPH + O2 -> CO2 + gentisate aldehyde + H2O + NADP+ in the cytosol. MAR04702 (EC 4.1.1.-), no gene assigned.
- gentisate aldehyde + H2O + NAD+ -> 2,5-dihydroxybenzoate + 2 H+ + NADH in the cytosol. MAR04703 (EC 1.2.1.29), encoded by AOX1. PMID 11569919, 16143537.
- gentisate aldehyde + H2O + O2 -> 2,5-dihydroxybenzoate + H+ + H2O2 in the cytosol. MAR04704 (EC 1.2.3.1), encoded by AOX1. PMID 11569919, 16143537. Closed in the default model.
- H+ + NADPH + O2 -> H2O2 + NADP+ in the cytosol. MAR07701 (EC 1.11.1.-, 1.6.3.1), encoded by DUOX1 or DUOX2. Closed in the default model.
- noradrenaline + PAPS -> H+ + norepinephrine sulfate + PAP in the cytosol. MAR08094, encoded by SULT1A3.
- H2O + methylamine + O2 -> formaldehyde + H+ + H2O2 + NH3 in the cytosol. MAR08529 (EC 1.4.3.6, 1.4.3.21, 1.4.3.22), encoded by AOC1 or AOC3 or AOC2. Closed in the default model.
- formaldehyde + GSH -> hydroxymethylglutathione in the cytosol. MAR03935 (EC 4.4.1.22), encoded by HMGCL. Closed in the default model.
- formaldehyde + GSH + NAD+ <-> formylglutathione + H+ + NADH in the cytosol. MAR08530 (EC 1.1.1.1), encoded by ADHFE1 or ADH6 or ADH1A or ADH7 or ADH1B or ADH5 or ADH4 or ADH1C.
- PAPS + triiodothyronine -> 3,5,3-triiodothyronine-4-sulfate + H+ + PAP in the cytosol. MAR08534 (EC 2.8.2.1), encoded by SULT1A1 or SULT1A2 or SULT1A4 or SULT1A3. Closed in the default model.
- O2 + tetrahydrobiopterin + tyrosine -> 4alpha-hydroxytetrahydrobiopterin + L-dopa in the cytosol. MAR08537 (EC 1.14.16.2), encoded by TH. Closed in the default model.
- 2 L-dopa + O2 -> 2 H2O + 2 L-dopaquinone in the cytosol. MAR08542 (EC 1.14.18.1), encoded by TYR. Closed in the default model.
- O2 + 2 tyrosine -> 2 L-dopa in the cytosol. MAR08541 (EC 1.14.18.1), encoded by TYR. Closed in the default model.
- H2O + methylamine + O2 -> formaldehyde + H2O2 + NH4+ in the cytosol. Methylamine Oxidase (EC 1.4.3.6), encoded by AOC1 or AOC3 or AOC2. PMID 11136547, 14715500, 9131641. Closed in the default model.
- acetyl-CoA + tyrosine -> CoA + H+ + N-Acetyl-Tyrosine in the mitochondria. Acetylation of Tyrosine (EC 2.3.1.1), no gene assigned. PMID 7705801, 2507878, 11005799. Closed in the default model.
- fumarylacetoacetate + H+ + NADH -> NAD+ + Succinyl-Acetoacetate in the cytosol. Alternative Route for Formation of Succinylacetone, from Fumarylacetoacetate, no gene assigned. PMID 270706, 8790725, 12052898, 16448836, 7246125, 8776026. Closed in the default model.
- H+ + Succinyl-Acetoacetate -> CO2 + Succinylacetone in the cytosol. Alternative Route for Formation of Succinylacetone, from Succinyl-Acetoacetate, no gene assigned. PMID 270706, 8790725, 12052898, 16448836, 7246125, 8776026.
- 4-maleylacetoacetate + H+ + NADH -> NAD+ + Succinyl-Acetoacetate in the cytosol. Alternative Route for Formation of Succinylacetone, from Maleylacetoacetate, no gene assigned. PMID 270706, 8790725, 12052898, 16448836, 7246125, 8776026.
- 3-O-methyldopa + AKG -> glutamate + Vanilpyruvic Acid in the cytosol. Formation of Vanilpyruvic Acid from Vanilalanine (EC 2.6.1.2), encoded by GPT2 or GPT. Closed in the default model.
- H+ + NADH + Vanilpyruvic Acid -> NAD+ + Vanil-Lactate in the cytosol. Formation of Vanil-Lactate, no gene assigned. Closed in the default model.
- acetyl-CoA + 3-O-methyldopa -> CoA + H+ + N-Acetylvanilalanine in the mitochondria. Acetylation of 3-Methoxy-Tyrosine, no gene assigned. Closed in the default model.
- 3,4-dihydroxyphenylacetaldehyde + H+ + NADPH -> NADP+ + 3,4-Dihydroxyphenylethanol in the cytosol. 3, 4-Dihydroxyphenylethanol:NADP+ Reductase (EC 1.1.1.2), encoded by AKR1A1. PMID 10797558.
- H2O + 5-S-glutathionyl-L-dopa -> glutamate + 5-S-Cysteinylglycine Dopa in the extracellular. Gamma-Glutamyltransferase (EC 2.3.2.2), encoded by GGT5. PMID 9195564. Closed in the default model.
- H2O + 5-S-Cysteinylglycine Dopa -> glycine + 5-S-cysteinyldopa in the extracellular. Cysteinylglycine Dipeptidase, no gene assigned. PMID 9195564. Closed in the default model.
- H2O + NAD+ + phenylacetaldehyde -> 2 H+ + NADH + phenylacetate in the mitochondria. MAR04685 (EC 1.2.1.5, 1.2.1.39), encoded by ALDH3B1 or ALDH3A1 or ALDH3B2 or ALDH1A3. PMID 15230339. Closed in the default model.
- 2 H+ + NADPH + phenylacetate -> H2O + NADP+ + phenylacetaldehyde in the mitochondria. MAR04687 (EC 1.2.1.5), encoded by ALDH3B1 or ALDH3A1 or ALDH3B2 or ALDH1A3. PMID 17379813, 18621017. Closed in the default model.
- 2 H+ + H2O2 + 2 iodide -> 2 H2O + iodine in the cytosol. MAR06988 (EC 1.11.1.8), encoded by TPO.
- 3-iodo-L-tyrosine + iodine -> 3,5-diiodo-L-tyrosine + H+ + iodide in the cytosol. MAR08543 (EC 1.11.1.8), encoded by TPO.
- iodine + tyrosine -> 3-iodo-L-tyrosine + H+ + iodide in the cytosol. MAR08544 (EC 1.11.1.8), encoded by TPO.
- 2 2-carboxy-2,3-dihydro-5,6-dihydroxyindole + O2 -> 2 H2O + 2 L-dopachrome in the cytosol. MAR08533 (EC 1.14.18.1), encoded by TYR. Closed in the default model.
- H+ + L-dopachrome -> CO2 + 5,6-dihydroxyindole in the cytosol. MAR09733, no gene assigned. Closed in the default model.
- O2 + 2 5,6-dihydroxyindole -> 2 H2O + 2 indole-5,6-quinone in the cytosol. MAR09734 (EC 1.14.18.1), encoded by TYR. Closed in the default model.
- 5,6-dihydroxyindole-2-carboxylate + O2 + indole-5,6-quinone -> H2O + eumelanin in the cytosol. MAR08540, no gene assigned. Closed in the default model.
- H+ + L-dopachrome + NADH -> 2-carboxy-2,3-dihydro-5,6-dihydroxyindole + NAD+ in the cytosol. RE3198C, no gene assigned. PMID 11744399. Closed in the default model.
- H+ + L-dopachrome -> CO2 + dopaminochrome in the cytosol. L-Dopachrome Decarboxylation, no gene assigned. PMID 23683503. Closed in the default model.
- 2 dopaminochrome + O2 -> 2 H2O + 2 indole-5,6-quinone in the cytosol. Tyrosinase: 5, 6-Dihydroxyindole Oxygen Oxidoreductase (EC 1.14.18.1), encoded by TYR. PMID 24548101. Closed in the default model.
- leukoaminochrome + O2 -> H2O2 + 2,3-Dihydro-1H-Indole-5,6-Dione in the cytosol. Leukoaminochrome Autoxidation, no gene assigned. PMID 22966478. Closed in the default model.
- H+ + NADPH + 2,3-Dihydro-1H-Indole-5,6-Dione -> leukoaminochrome + NADP+ in the cytosol. Dt-Diaphorase: NADP Quinone Oxireductase, encoded by NQO1. PMID 22966478. Closed in the default model.
- H+ + NADH + 2,3-Dihydro-1H-Indole-5,6-Dione -> leukoaminochrome + NAD+ in the cytosol. Dt-Diaphorase: NAD Quinone Oxireductase, encoded by NQO1. PMID 22966478. Closed in the default model.
- 2,3-Dihydro-1H-Indole-5,6-Dione -> dopaminochrome in the cytosol. 2, 3-Dihydro-1H-Indole-5, 6-Dione Tautomerization, no gene assigned. Closed in the default model.
- GSH + 2,3-Dihydro-1H-Indole-5,6-Dione -> 4-S-Glutathionyl-5,6-Dihydroxyindoline in the cytosol. 2, 3-Dihydro-1H-Indole-5, 6-Dione Glutathione Conjugation (EC 2.5.1.18), encoded by GSTM2. PMID 24548101. Closed in the default model.